# Oxidative phosphorylation - Streptomyces sp. ID38640
KEGG pathway stid00190
Organism: Streptomyces sp. ID38640 (Prokaryotes > Bacteria > Actinomycetota > Streptomyces)
Projected from a reference pathway through KEGG orthologs, so not all of it need apply to this organism.
Only part of this genome's gene assignments is listed here.
Class: Metabolism > Energy metabolism

[Reactions]
- Succinate + Quinone => Fumarate + Hydroquinone. Quinone + Succinate <=> Hydroquinone + Fumarate (R02164, EC 1.3.5.1). Catalysed by succinate dehydrogenase iron-sulfur subunit: G7Z12_13760.
- Ubiquinone + NADH + H+ => Ubiquinol + NAD+. Ubiquinone + NADH + H+ + 4 H+ <=> Ubiquinol + NAD+ + 4 H+ (R11945, EC 7.1.1.2). Catalysed by NADH-quinone oxidoreductase subunit D: G7Z12_15865; NADH-quinone oxidoreductase subunit E: nuoE (G7Z12_20490); NADH-quinone oxidoreductase subunit F: nuoF (G7Z12_20495); NADH-quinone oxidoreductase subunit K: nuoK (G7Z12_20520), nuoK (G7Z12_20655); NADH-quinone oxidoreductase subunit M: G7Z12_20665; NADH-quinone oxidoreductase subunit N: nuoN (G7Z12_20535).

[Other genes on the map]
- G7Z12_36220: cytochrome ubiquinol oxidase subunit I [K00425; EC 7.1.1.7]
- G7Z12_36225: cytochrome d ubiquinol oxidase subunit II [K00426; EC 7.1.1.7]
- G7Z12_15960: inorganic diphosphatase [K01507; EC 3.6.1.1]
- atpB (G7Z12_11410): F-type H+-transporting ATPase subunit a [K02108]
- atpE (G7Z12_11405): F-type H+-transporting ATPase subunit c [K02110]
- atpD (G7Z12_11380): F-type H+/Na+-transporting ATPase subunit beta [K02112; EC 7.1.2.2, 7.2.2.1]
- ctaD (G7Z12_26230): cytochrome c oxidase subunit I [K02274; EC 7.1.1.9]
- ctaD (G7Z12_27180): cytochrome c oxidase subunit I [K02274; EC 7.1.1.9]
- ctaD (G7Z12_29145): cytochrome c oxidase subunit I [K02274; EC 7.1.1.9]
- coxB (G7Z12_27175): cytochrome c oxidase subunit II [K02275; EC 7.1.1.9]
- G7Z12_27210: Rieske (2Fe-2S) protein [K03890; EC 7.1.1.8]
- ppk2 (G7Z12_34470): polyphosphate kinase [K22468; EC 2.7.4.34]

[Modules complete in this genome]
- NADH:quinone oxidoreductase, prokaryotes (M00144)
- Succinate dehydrogenase, prokaryotes (M00149)
- Cytochrome bc1 complex respiratory unit (M00151)
- Cytochrome c oxidase, prokaryotes (M00155)
- F-type ATPase, prokaryotes and chloroplasts (M00157)
